PJ (cumbof/muODE): L-tyrosine degradation IV (to 4-methylphenol)
Organism: an organism or community that the file does not name
12 reactions and 3 genes.

1. methionine aminotransferase, EC 2.6.1.1, 2.6.1.57, 2.6.1.5, 2.6.1.27
   L-Tyrosine + 4-methylthio 2-oxobutyrate <-> L-Methionine + p-hydroxyphenylpyruvate  (cytosol)
   Genes: CP102285_1_1484 or CP102285_1_3365 or CP102285_1_3614

2. 2-keto-4-methylthiobutyrate transamination, EC 2.6.1.1, 2.6.1.57, 2.6.1.27
   L-Glutamate + 4-methylthio 2-oxobutyrate <-> 2-Oxoglutarate + L-Methionine  (cytosol)
   Genes: CP102285_1_1484 or CP102285_1_3365 or CP102285_1_3614

3. L-Aspartate:2-oxoglutarate aminotransferase, EC 2.6.1.1, 2.6.1.57, 2.6.1.27
   2-Oxoglutarate + L-Aspartate <-> L-Glutamate + Oxaloacetate  (cytosol)
   Genes: CP102285_1_1484 or CP102285_1_3365 or CP102285_1_3614

4. L-Tryptophan:2-oxoglutarate aminotransferase, EC 2.6.1.1, 2.6.1.57, 2.6.1.27
   2-Oxoglutarate + L-Tryptophan <-> L-Glutamate + Indolepyruvate  (cytosol)
   Genes: CP102285_1_1484 or CP102285_1_3365 or CP102285_1_3614

5. L-Phenylalanine:2-oxoglutarate aminotransferase, EC 2.6.1.1, 2.6.1.57, 2.6.1.27
   2-Oxoglutarate + L-Phenylalanine <-> L-Glutamate + Phenylpyruvate  (cytosol)
   Genes: CP102285_1_1484 or CP102285_1_3365 or CP102285_1_3614

6. L-Tyrosine:2-oxoglutarate aminotransferase, EC 2.6.1.1, 2.6.1.57, 2.6.1.27
   2-Oxoglutarate + L-Tyrosine <-> L-Glutamate + p-hydroxyphenylpyruvate  (cytosol)
   Genes: CP102285_1_1484 or CP102285_1_3365 or CP102285_1_3614

7. L-Cysteine:2-oxoglutarate aminotransferase, EC 2.6.1.1, 2.6.1.57, 2.6.1.27
   2-Oxoglutarate + L-Cysteine <-> L-Glutamate + Mercaptopyruvate  (cytosol)
   Genes: CP102285_1_1484 or CP102285_1_3365 or CP102285_1_3614

8. L-Cysteate:2-oxoglutarate aminotransferase, EC 2.6.1.1, 2.6.1.57, 2.6.1.27
   2-Oxoglutarate + L-Cysteate <-> L-Glutamate + 3-Sulfopyruvate  (cytosol)
   Genes: CP102285_1_1484 or CP102285_1_3365 or CP102285_1_3614

9. 3-Sulfino-L-alanine:2-oxoglutarate aminotransferase, EC 2.6.1.1, 2.6.1.57, 2.6.1.27
   2-Oxoglutarate + 3-Sulfinoalanine <-> L-Glutamate + 3-Sulfinopyruvate  (cytosol)
   Genes: CP102285_1_1484 or CP102285_1_3365 or CP102285_1_3614

10. 5-Hydroxy-L-tryptophan:2-oxoglutarate aminotransferase, EC 2.6.1.1, 2.6.1.57, 2.6.1.27
   2-Oxoglutarate + 5-Hydroxy-L-tryptophan <-> L-Glutamate + 5-Hydroxyindolepyruvate  (cytosol)
   Genes: CP102285_1_1484 or CP102285_1_3365 or CP102285_1_3614

11. L-erythro-4-Hydroxyglutamate:2-oxoglutarate aminotransferase, EC 2.6.1.1, 2.6.1.57, 2.6.1.27
   2-Oxoglutarate + (2S,4R)-2-amino-4-hydroxypentanedioate <-> L-Glutamate + (2R)-2-hydroxy-4-oxopentanedioate  (cytosol)
   Genes: CP102285_1_1484 or CP102285_1_3365 or CP102285_1_3614

12. L-arogenate:2-oxoglutarate aminotransferase, EC 2.6.1.1, 2.6.1.57, 2.6.1.27
   Oxaloacetate + Pretyrosine <-> L-Aspartate + Prephenate  (cytosol)
   Genes: CP102285_1_1484 or CP102285_1_3365 or CP102285_1_3614

Genes: CP102285_1_1484, CP102285_1_3365, CP102285_1_3614